No description (dengxiao01/model_contorl): genome-scale metabolic model of Prochlorococcus marinus subsp. marinus str. CCMP1375
File rhea_PROMA.COBRA-sbml3.xml in the GitHub repository dengxiao01/model_contorl.
Description: No description
Organism: Prochlorococcus marinus (strain SARG / CCMP1375 / SS120) (Strain: SARG / CCMP1375 / SS120)
Lineage: Bacteria, Cyanobacteria, Synechococcales, Prochloraceae, Prochlorococcus

The model has 216 reactions, 405 metabolites and 210 genes. Metabolites by compartment: generic compartment 1 405.
The model file names no subsystems; reactions are grouped by the subsystem or pathway that their identifiers have in BiGG, VMH, KEGG or MetaCyc, so a group may be only a fragment of its pathway.

Subsystems (reactions, genes):
- Reactions with no subsystem: 85, 90
- Cofactor and Prosthetic Group Biosynthesis: 21, 22
- Arginine and proline metabolism: 11, 11
- Purine and Pyrimidine Biosynthesis: 11, 11
- Nucleotide Salvage Pathway: 11, 8
- Histidine metabolism: 8, 8
- Cell Envelope Biosynthesis: 7, 7
- Tyrosine, Tryptophan, and Phenylalanine Metabolism: 6, 6
- Glycolysis / Gluconeogenesis: 4, 4
- Peptidoglycan biosynthesis: 3, 3
- Amino acid metabolism: Lysine biosynthesis: 3, 3
- Purine metabolism: 3, 3
- Valine, leucine, and isoleucine metabolism: 3, 3
- Threonine and Lysine Metabolism: 2, 2
- Amino acid metabolism: Proline and Arginine metabolism: 2, 2
- Lysine biosynthesis: 2, 2
- Pentose phosphate pathway: 2, 2
- Thiamine metabolism: 2, 2
- Methionine Metabolism: 2, 2
- Folate Metabolism: 2, 1
- Glutamate metabolism: 1, 2
- Glycolysis/Gluconeogenesis/Entner-Doudoroff pathway: 1, 1
- Tetrahydrobiopterin: 1, 1
- Cofactor biosynthesis: Thiamine (B1): 1, 1
- Methane metabolism: 1, 1
- Vitamin B6 metabolism: 1, 1
- thiamine diphosphate biosynthesis I (E. coli): 1, 1
- Pyruvate metabolism/TCA Reactions: 1, 1
- CDP-diacylglycerol biosynthesis III: 1, 1
- anhydromuropeptides recycling II: 1, 1
- Calvin-Benson-Bassham cycle: 1, 1
- Glycine, serine and threonine metabolism: 1, 2
- D-Glutamine and D-glutamate metabolism: 1, 1
- superpathway of adenosylcobalamin salvage from cobinamide I: 1, 1
- Amino sugar and nucleotide sugar metabolism: 1, 1
- Biomass and maintenance functions: 1, 2
- Biosynthesis of steroids: 1, 1
- Porphyrin and chlorophyll metabolism: 1, 1
- Pantothenate and CoA biosynthesis: 1, 1
- Glycine and Serine Metabolism: 1, 1
- Methionine metabolism;Urea cycle and metabolism of amino groups: 1, 1
- Cofactor and Prosthetic Group Biosynthesis, Pantothenate and CoA Biosynthesis: 1, 1
- Glyoxylate and dicarboxylate metabolism: 1, 1
- Carbon fixation in photosynthetic organisms: 1, 1
- Alanine and Aspartate Metabolism: 1, 1
- Citric Acid Cycle: 1, 1